One subsystem of SRR9219909.asm1 (Gibbons-Lab/2021_microbiome_course_data), a genome-scale metabolic model of an organism or community that the file does not name: 11 reactions and 13 genes.
The model file names no subsystems; reactions are grouped by the subsystem or pathway that their identifiers have in BiGG, VMH, KEGG or MetaCyc, so a group may be only a fragment of its pathway.

- Acetate + ATP ⇌ Acetyl phosphate + ADP in the cytosol. Acetate kinase (EC 2.7.2.1, 2.7.2.15), encoded by k141_247_252 or k141_247_68.
- Acetyl-CoA + Phosphate ⇌ Acetyl phosphate + CoA in the cytosol. Phosphotransacetylase (EC 2.3.1.8), encoded by k141_247_251.
- L-Lactaldehyde + NAD+ ⇌ H+ + Methylglyoxal + NADH in the cytosol. Alcohol dehydrogenase (L-lactaldehyde) (EC 1.1.1.21, 1.1.1.6, 1.1.1.78), encoded by k141_247_381.
- Acetol cytosol + H+ + NADPH → (S)-Propane-1,2-diol + NADP+ in the cytosol. Aldose reductase (acetol), encoded by k141_134_123 or k141_248_46.
- L-Lactate ⇌ D-Lactate in the cytosol. Lactate racemase (EC 5.1.2.1), encoded by k141_139_143.
- D-Lactate + NAD+ ⇌ H+ + NADH + Pyruvate in the cytosol. D-lactate dehydrogenase (EC 1.1.1.28), encoded by k141_134_135.
- CoA + Pyruvate → Acetyl-CoA + Formate in the cytosol. Pyruvate formate lyase (EC 2.3.1.54), encoded by k141_139_17 or (k141_139_16 and k141_139_17).
- Acetaldehyde + CoA + NAD+ ⇌ Acetyl-CoA + H+ + NADH in the cytosol. Acetaldehyde dehydrogenase (acetylating) (EC 1.2.1.10), encoded by k141_134_123 or k141_247_58.
- ATP [cytosol] + H2O [cytosol] + Sodium [cytosol] → ADP [cytosol] + H+ [cytosol] + Sodium [extracellular space] + Phosphate [cytosol]. Sodium transport out via ABC system (EC 3.6.3.15, 3.6.3.7), encoded by k141_139_74.
- Acetaldehyde + H+ + NADH ⇌ Ethanol + NAD+ in the cytosol. Alcohol dehydrogenase  reverse rxn  acetaldehyde   ethanol (EC 1.1.1.1, 1.1.1.71), encoded by k141_134_35 or k141_247_381.
- Ethanol + NAD+ ⇌ Acetaldehyde + H+ + NADH in the cytosol. Alcohol dehydrogenase (ethanol) (EC 1.1.1.1, 1.1.1.71), encoded by k141_134_123 or k141_134_35 or k141_247_381 or k141_247_58.

Subsystem: Pyruvate metabolism